Generated by homology with MetaCyc database (JunGeng/Microbiota-D3): propanoyl CoA degradation I
Organism: Alistipes shahii WAL 8301
3 reactions and 4 genes.

- ATP + hydrogencarbonate + propanoyl-CoA ⇌ ADP + (S)-methylmalonyl-CoA + H+ + phosphate in the system. propionyl-CoA carboxylase;propionyl CoA carboxylase (EC 6.4.1.3), encoded by NQ492_RS14350 [WP_015545985.1].
- (R)-methylmalonyl-CoA ⇌ (S)-methylmalonyl-CoA in the system. methylmalonyl-CoA epimerase;DL-methylmalonyl-CoA racemase;methylmalonyl CoA epimerase (EC 5.1.99.1), encoded by mce [WP_022061034.1].
- (R)-methylmalonyl-CoA ⇌ succinyl-CoA in the system. methylmalonyl-CoA mutase (EC 5.4.99.2), encoded by NQ492_RS03245 [WP_015547898.1] or scpA [WP_015547899.1].

Genes: NQ492_RS14350, NQ492_RS03245, scpA, mce